One subsystem of KBase model GCF_000009845.1, a genome-scale metabolic model of Onion yellows phytoplasma OY-M: 5 reactions.
The model file names no subsystems; reactions are grouped by the subsystem or pathway that their identifiers have in BiGG, VMH, KEGG or MetaCyc, so a group may be only a fragment of its pathway.

reaction | equation | compartment | EC | gene rule | PMID
nitrous-oxide:NAD+ oxidoreductase | H2O + NAD + Nitrous oxide -> NADH + H+ + 2 NO | cytosol | 1.7.1.14 | - | -
nitric oxide, NAD(P)H2:oxygen oxidoreductase | NADH + 2 O2 + 2 NO -> NAD + H+ + 2 Nitrate | cytosol | 1.14.12.17 | - | -
ammonia:ferricytochrome-c oxidoreductase | 2 H2O + NH3 + 6 Cytochrome c3+ -> 8 H+ + Nitrite + 6 Cytochrome c2+ | cytosol | 1.7.2.2 | - | -
Ammonia:ferredoxin oxidoreductase | 8 H+ + Nitrite + 6 Reducedferredoxin -> 2 H2O + NH3 + 6 Oxidizedferredoxin | cytosol | 1.7.7.1 | - | -
reduced ferredoxin:dinitrogen oxidoreductase (ATP-hydrolysing) | 16 ADP + 16 Phosphate + 2 NH3 + 6 H+ + 8 Oxidizedferredoxin + H2 -> 16 H2O + 16 ATP + N2 + 8 Reducedferredoxin | cytosol | 1.18.6.1 | - | -

Subsystem: Nitrogen metabolism